One subsystem of AGORA2 Ureaplasma parvum serovar 6 str ATCC 27818, a genome-scale metabolic model of Ureaplasma parvum serovar 6 str ATCC 27818, version 2.01: 48 reactions.

reaction | equation | compartment | EC | gene rule | PMID
3-methylbutanoyl-ACPmalonyl-[acyl-carrier-protein] C-acyltransferase (decarboxylating) | 3-methylbutanoyl-ACP,isovaleryl-ACP + H+ + Malonyl-[acyl-carrier protein] → 5-methyl-3-oxo-hexanoyl-ACP + acyl carrier protein + CO2 | cytosol | 2.3.1.41 | - | -
5-methyl-3-oxo-hexanoyl-ACPNADP+ oxidoreductase | 5-methyl-3-oxo-hexanoyl-ACP + H+ + NADPH ⇌ 5-methyl-3-hydroxy-hexanoyl-ACP + NADP+ | cytosol | 1.1.1.100 | - | -
5-methyl-3-hydroxy-hexanoyl-ACP hydro-lyase | 5-methyl-3-hydroxy-hexanoyl-ACP → 5-methyl-trans-hex-2-enoyl-ACP + H2O | cytosol | 4.2.1.59 | - | -
5mthex2eACP[c][e]:nad[c]P+ oxidoreductase (A-specific) | 5-methyl-trans-hex-2-enoyl-ACP + H+ + NADPH → 5-methyl-hexanoyl-ACP + NADP+ | cytosol | 1.3.1.10 | - | -
5-methyl-hexanoyl-ACPmalonyl-[acyl-carrier-protein] C-acyltransferase (decarboxylating) | 5-methyl-hexanoyl-ACP + H+ + Malonyl-[acyl-carrier protein] → 7-methyl-3-oxo-octanoyl-ACP + acyl carrier protein + CO2 | cytosol | 2.3.1.41 | - | -
7-methyl-3-oxo-octanoyl-ACPNADP+ oxidoreductase | 7-methyl-3-oxo-octanoyl-ACP + H+ + NADPH ⇌ 7-methyl-3-hydroxy-octanoyl-ACP + NADP+ | cytosol | 1.1.1.100 | - | -
7-methyl-3-hydroxy-octanoyl-ACP hydro-lyase | 7-methyl-3-hydroxy-octanoyl-ACP → 7-methyl-trans-oct-2-enoyl-ACP + H2O | cytosol | 4.2.1.59 | - | -
7-methyl-trans-oct-2-enoyl-ACPNAD+ oxidoreductase (A-specific) | 7-methyl-trans-oct-2-enoyl-ACP + H+ + NADH → 7-methyl-octanoyl-ACP + NAD+ | cytosol | 1.3.1.9 | - | -
7-methyl-octanoyl-ACPmalonyl-[acyl-carrier-protein] C-acyltransferase (decarboxylating) | 7-methyl-octanoyl-ACP + H+ + Malonyl-[acyl-carrier protein] → 9-methyl-3-oxo-decanoyl-ACP + acyl carrier protein + CO2 | cytosol | 2.3.1.41 | - | -
9-methyl-3-oxo-decanoyl-ACPNADP+ oxidoreductase | 9-methyl-3-oxo-decanoyl-ACP + H+ + NADPH ⇌ 9-methyl-3-hydroxy-decanoyl-ACP + NADP+ | cytosol | 1.1.1.100 | - | -
9-methyl-3-hydroxy-decanoyl-ACP hydro-lyase | 9-methyl-3-hydroxy-decanoyl-ACP → 9-methyl-trans-dec-2-enoyl-ACP + H2O | cytosol | 4.2.1.59 | - | -
9-methyl-trans-dec-2-enoyl-ACPNAD+ oxidoreductase (A-specific) | 9-methyl-trans-dec-2-enoyl-ACP + H+ + NADH → 9-methyl-decanoyl-ACP + NAD+ | cytosol | 1.3.1.9 | - | -
9-methyl-decanoyl-ACPmalonyl-[acyl-carrier-protein] C-acyltransferase (decarboxylating) | 9-methyl-decanoyl-ACP + H+ + Malonyl-[acyl-carrier protein] → 11-methyl-3-oxo-dodecanoyl-ACP + acyl carrier protein + CO2 | cytosol | 2.3.1.41 | - | -
11-methyl-3-oxo-dodecanoyl-ACPNADP+ oxidoreductase | 11-methyl-3-oxo-dodecanoyl-ACP + H+ + NADPH ⇌ 11-methyl-3-hydroxy-dodecanoyl-ACP + NADP+ | cytosol | 1.1.1.100 | - | -
11-methyl-3-hydroxy-dodecanoyl-ACP hydro-lyase | 11-methyl-3-hydroxy-dodecanoyl-ACP → 11-methyl-trans-dodec-2-enoyl-ACP + H2O | cytosol | 4.2.1.59 | - | -
11-methyl-trans-dodec-2-enoyl-ACPNAD+ oxidoreductase (A-specific) | 11-methyl-trans-dodec-2-enoyl-ACP + H+ + NADH → 11-methyl-dodecanoyl-ACP + NAD+ | cytosol | 1.3.1.9 | - | -
11-methyl-dodecanoyl-ACPmalonyl-[acyl-carrier-protein] C-acyltransferase (decarboxylating) | 11-methyl-dodecanoyl-ACP + H+ + Malonyl-[acyl-carrier protein] → 13-methyl-3-oxo-tetra-decanoyl-ACP + acyl carrier protein + CO2 | cytosol | 2.3.1.41 | - | -
13-methyl-3-oxo-tetra-decanoyl-ACPNADP+ oxidoreductase | 13-methyl-3-oxo-tetra-decanoyl-ACP + H+ + NADPH ⇌ 13-methyl-3-hydroxy-tetra-decanoyl-ACP + NADP+ | cytosol | 1.1.1.100 | - | -
13-methyl-3-hydroxy-tetra-decanoyl-ACP hydro-lyase | 13-methyl-3-hydroxy-tetra-decanoyl-ACP → 13-methyl-trans-tetra-dec-2-enoyl-ACP + H2O | cytosol | 4.2.1.59 | - | -
13-methyl-trans-tetra-dec-2-enoyl-ACPNAD+ oxidoreductase (A-specific) | 13-methyl-trans-tetra-dec-2-enoyl-ACP + H+ + NADH → 13-methyl-tetra-decanoyl-ACP + NAD+ | cytosol | 1.3.1.9 | - | -
13-methyl-tetra-decanoyl-ACPmalonyl-[acyl-carrier-protein] C-acyltransferase (decarboxylating) | 13-methyl-tetra-decanoyl-ACP + H+ + Malonyl-[acyl-carrier protein] → 15-methyl-3-oxo-hexa-decanoyl-ACP + acyl carrier protein + CO2 | cytosol | 2.3.1.41 | - | -
15-methyl-3-oxo-hexa-decanoyl-ACPNADP+ oxidoreductase | 15-methyl-3-oxo-hexa-decanoyl-ACP + H+ + NADPH ⇌ 15-methyl-3-hydroxy-hexa-decanoyl-ACP + NADP+ | cytosol | 1.1.1.100 | - | -
15-methyl-3-hydroxy-hexa-decanoyl-ACP hydro-lyase | 15-methyl-3-hydroxy-hexa-decanoyl-ACP → 15-methyl-trans-hexa-dec-2-enoyl-ACP + H2O | cytosol | 4.2.1.59 | - | -
15mtpalm2eACP[c][e]:nad[c]P+ oxidoreductase (A-specific) | 15-methyl-trans-hexa-dec-2-enoyl-ACP + H+ + NADPH → 15-methyl-hexa-decanoyl-ACP + NADP+ | cytosol | 1.3.1.10 | - | -
4-methyl-3-oxo-hexanoyl-ACPmalonyl-[acyl-carrier-protein] C-acyltransferase (decarboxylating) | 2-methylbutanoyl-ACP,2-methylbutyryl-ACP + H+ + Malonyl-[acyl-carrier protein] → 4-methyl-3-oxo-hexanoyl-ACP + acyl carrier protein + CO2 | cytosol | 2.3.1.41 | - | -
4-methyl-3-oxo-hexanoyl-ACPNADP+ oxidoreductase | 4-methyl-3-oxo-hexanoyl-ACP + H+ + NADPH ⇌ 4-methyl-3-hydroxy-hexanoyl-ACP + NADP+ | cytosol | 1.1.1.100 | - | -
4-methyl-3-hydroxy-hexanoyl-ACP hydro-lyase | 4-methyl-3-hydroxy-hexanoyl-ACP → 4-methyl-trans-hex-2-enoyl-ACP + H2O | cytosol | 4.2.1.59 | - | -
4mthex2eACP[c][e]:nad[c]P+ oxidoreductase (A-specific) | 4-methyl-trans-hex-2-enoyl-ACP + H+ + NADPH → 4-methyl-hexanoyl-ACP + NADP+ | cytosol | 1.3.1.10 | - | -
4-methyl-hexanoyl-ACPmalonyl-[acyl-carrier-protein] C-acyltransferase (decarboxylating) | 4-methyl-hexanoyl-ACP + H+ + Malonyl-[acyl-carrier protein] → 6-methyl-3-oxo-octanoyl-ACP + acyl carrier protein + CO2 | cytosol | 2.3.1.41 | - | -
6-methyl-3-oxo-octanoyl-ACPNADP+ oxidoreductase | 6-methyl-3-oxo-octanoyl-ACP + H+ + NADPH ⇌ 6-methyl-3-hydroxy-octanoyl-ACP + NADP+ | cytosol | 1.1.1.100 | - | -
6-methyl-3-hydroxy-octanoyl-ACP hydro-lyase | 6-methyl-3-hydroxy-octanoyl-ACP → 6-methyl-trans-oct-2-enoyl-ACP + H2O | cytosol | 4.2.1.59 | - | -
6-methyl-trans-oct-2-enoyl-ACPNAD+ oxidoreductase (A-specific) | 6-methyl-trans-oct-2-enoyl-ACP + H+ + NADH → 6-methyl-octanoyl-ACP + NAD+ | cytosol | 1.3.1.9 | - | -
6-methyl-octanoyl-ACPmalonyl-[acyl-carrier-protein] C-acyltransferase (decarboxylating) | 6-methyl-octanoyl-ACP + H+ + Malonyl-[acyl-carrier protein] → 8-methyl-3-oxo-decanoyl-ACP + acyl carrier protein + CO2 | cytosol | 2.3.1.41 | - | -
8-methyl-3-oxo-decanoyl-ACPNADP+ oxidoreductase | 8-methyl-3-oxo-decanoyl-ACP + H+ + NADPH ⇌ 8-methyl-3-hydroxy-decanoyl-ACP + NADP+ | cytosol | 1.1.1.100 | - | -
8-methyl-3-hydroxy-decanoyl-ACP hydro-lyase | 8-methyl-3-hydroxy-decanoyl-ACP → 8-methyl-trans-dec-2-enoyl-ACP + H2O | cytosol | 4.2.1.59 | - | -
8mtdec2eACP[c][e]:nad[c]P+ oxidoreductase (A-specific) | 8-methyl-trans-dec-2-enoyl-ACP + H+ + NADPH → 8-methyl-decanoyl-ACP + NADP+ | cytosol | 1.3.1.10 | - | -
8-methyl-decanoyl-ACPmalonyl-[acyl-carrier-protein] C-acyltransferase (decarboxylating) | 8-methyl-decanoyl-ACP + H+ + Malonyl-[acyl-carrier protein] → 10-methyl-3-oxo-dodecanoyl-ACP + acyl carrier protein + CO2 | cytosol | 2.3.1.41 | - | -
10-methyl-3-oxo-dodecanoyl-ACPNADP+ oxidoreductase | 10-methyl-3-oxo-dodecanoyl-ACP + H+ + NADPH ⇌ 10-methyl-3-hydroxy-dodecanoyl-ACP + NADP+ | cytosol | 1.1.1.100 | - | -
10-methyl-3-hydroxy-dodecanoyl-ACP hydro-lyase | 10-methyl-3-hydroxy-dodecanoyl-ACP → 10-methyl-trans-dodec-2-enoyl-ACP + H2O | cytosol | 4.2.1.59 | - | -
10mtddec2eACP[c][e]:nad[c]P+ oxidoreductase (A-specific) | 10-methyl-trans-dodec-2-enoyl-ACP + H+ + NADPH → 10-methyl-dodecanoyl-ACP + NADP+ | cytosol | 1.3.1.10 | - | -
10-methyl-dodecanoyl-ACPmalonyl-[acyl-carrier-protein] C-acyltransferase (decarboxylating) | 10-methyl-dodecanoyl-ACP + H+ + Malonyl-[acyl-carrier protein] → 12-methyl-3-oxo-tetra-decanoyl-ACP + acyl carrier protein + CO2 | cytosol | 2.3.1.41 | - | -
12-methyl-3-oxo-tetra-decanoyl-ACPNADP+ oxidoreductase | 12-methyl-3-oxo-tetra-decanoyl-ACP + H+ + NADPH ⇌ 12-methyl-3-hydroxy-tetra-decanoyl-ACP + NADP+ | cytosol | 1.1.1.100 | - | -
12-methyl-3-hydroxy-tetra-decanoyl-ACP hydro-lyase | 12-methyl-3-hydroxy-tetra-decanoyl-ACP → 12-methyl-trans-tetra-dec-2-enoyl-ACP + H2O | cytosol | 4.2.1.59 | - | -
12mtmrs2eACP[c][e]:nad[c]P+ oxidoreductase (A-specific) | 12-methyl-trans-tetra-dec-2-enoyl-ACP + H+ + NADPH → 12-methyl-tetra-decanoyl-ACP + NADP+ | cytosol | 1.3.1.10 | - | -
12-methyl-tetra-decanoyl-ACPmalonyl-[acyl-carrier-protein] C-acyltransferase (decarboxylating) | 12-methyl-tetra-decanoyl-ACP + H+ + Malonyl-[acyl-carrier protein] → 14-methyl-3-oxo-hexa-decanoyl-ACP + acyl carrier protein + CO2 | cytosol | 2.3.1.41 | - | -
14-methyl-3-oxo-hexa-decanoyl-ACPNADP+ oxidoreductase | 14-methyl-3-oxo-hexa-decanoyl-ACP + H+ + NADPH ⇌ 14-methyl-3-hydroxy-hexa-decanoyl-ACP + NADP+ | cytosol | 1.1.1.100 | - | -
14-methyl-3-hydroxy-hexa-decanoyl-ACP hydro-lyase | 14-methyl-3-hydroxy-hexa-decanoyl-ACP → 14-methyl-trans-hexa-dec-2-enoyl-ACP + H2O | cytosol | 4.2.1.59 | - | -
14mtpalm2eACP[c][e]:nad[c]P+ oxidoreductase (A-specific) | 14-methyl-trans-hexa-dec-2-enoyl-ACP + H+ + NADPH → 14-methyl-hexa-decanoyl-ACP + NADP+ | cytosol | 1.3.1.10 | - | -

Subsystem: Fatty acid synthesis